One subsystem of KBase model GCF_000021645.1, a genome-scale metabolic model of Dictyoglomus turgidum DSM 6724: 10 reactions and 12 genes.
The model file names no subsystems; reactions are grouped by the subsystem or pathway that their identifiers have in BiGG, VMH, KEGG or MetaCyc, so a group may be only a fragment of its pathway.

1. acetyl-CoA:L-serine O-acetyltransferase, EC 2.3.1.30
   Acetyl-CoA + L-Serine => CoA + O-Acetyl-L-serine  (cytosol)
   Genes: Dtur_1260
   KEGG R00586

2. O3-acetyl-L-serine:hydrogen-sulfide 2-amino-2-carboxyethyltransferase, EC 2.5.1.47, 2.5.1.65
   H2S + O-Acetyl-L-serine => Acetate + L-Cysteine  (cytosol)
   Genes: Dtur_0030
   KEGG R00897

3. S-Adenosyl-L-homocysteine hydrolase, EC 3.3.1.1
   H2O + S-Adenosyl-homocysteine <=> Homocysteine + Adenosine  (cytosol)
   Genes: Dtur_0905
   KEGG R00192

4. 5-Methyltetrahydropteroyltri-L-glutamate:L-homocysteine S-methyltransferase, EC 2.1.1.14
   Homocysteine + 5-Methyltetrahydropteroyltri-L-glutamate <=> L-Methionine + Tetrahydropteroyltri-L-glutamate  (cytosol)
   Genes: Dtur_1757 and Dtur_1756
   KEGG R04405

5. ATP:L-methionine S-adenosyltransferase, EC 2.5.1.6
   H2O + ATP + L-Methionine => Phosphate + PPi + S-Adenosyl-L-methionine + H+  (cytosol)
   Genes: Dtur_0921
   KEGG R00177

6. S-adenosyl-L-methionine carboxy-lyase [(5-deoxy-5-adenosyl)(3-aminopropyl)methylsulfonium-forming], EC 4.1.1.50
   S-Adenosyl-L-methionine + H+ => CO2 + S-Adenosylmethioninamine  (cytosol)
   Genes: Dtur_1461
   KEGG R00178

7. S-Adenosylmethioninamine:putrescine 3-aminopropyltransferase, EC 2.5.1.16
   Putrescine + S-Adenosylmethioninamine => H+ + 5-Methylthioadenosine + Spermidine  (cytosol)
   Genes: Dtur_1395 and Dtur_1460
   KEGG R01920

8. S-methyl-5'-thioadenosine:phosphate S-methyl-5-thio-alpha-D-ribosyl-transferase, EC 2.4.2.28
   Phosphate + 5-Methylthioadenosine <=> Adenine + methylthioribose-1-phosphate  (cytosol)
   Genes: Dtur_0928
   KEGG R01402

9. 5-Methylthio-5-deoxy-D-ribose-1-phosphate ketol-isomerase, EC 5.3.1.23
   methylthioribose-1-phosphate <=> methylthioribulose-1-phosphate  (cytosol)
   Genes: Dtur_0929
   KEGG R04420

10. 5-Methyltetrahydrofolate:L-homocysteine S-methyltransferase, EC 2.1.1.13
   Homocysteine + 5-Methyltetrahydrofolate <=> L-Methionine + Tetrahydrofolate  (cytosol)
   Genes: Dtur_0073
   KEGG R00946

Genes: Dtur_1260, Dtur_0030, Dtur_0929, Dtur_0928, Dtur_1757, Dtur_1756, Dtur_0921, Dtur_0073, Dtur_1395, Dtur_1460, Dtur_0905, Dtur_1461

Subsystem: Cysteine and methionine metabolism